Coenzyme F420 Biosynthesis in an organism or community that the file does not name
Subsystem of 2016_06_23_gapped_meoh_producing (austinmprince/SystemsBio), a genome-scale metabolic model of an organism or community that the file does not name. It holds 9 reactions and 7 genes.

1. 7,8-didemethyl-8-hydroxy-5-deazariboflavin synthetase
   H2O + 2 NADP + 4--1-D-Ribitylamino-5-aminouracil + p-hydroxyphenylpyruvate <-> 2 H+ + 2 NADPH + NH3 + Oxalate + 7,8-didemethyl-8-hydroxy-5-deazariboflavin  (cytosol)
   Genes: MMP0876 and MMP0056

2. LPPG:Fo 2-phospho-L-lactate transferase
   7,8-didemethyl-8-hydroxy-5-deazariboflavin + lactyl-(2)-diphospho-(5')-guanosine <-> GMP + Coenzyme_F420-0[c0]  (cytosol)
   Genes: MMP0404

3. gamma-F420-0:gamma-L-glutamate ligase
   GTP + L-Glutamate + Coenzyme_F420-0[c0] <-> H+ + Phosphate + GDP + Coenzyme_F420-1[c0]  (cytosol)
   Genes: MMP0937

4. gamma-F420-1:gamma-L-glutamate ligase
   GTP + L-Glutamate + Coenzyme_F420-1[c0] <-> H+ + Phosphate + Coenzyme F420 + GDP  (cytosol)
   Genes: MMP0937

5. gamma-F420-2:gamma-L-glutamate ligase
   GTP + L-Glutamate + Coenzyme F420 <-> H+ + Phosphate + GDP + Coenzyme_F420-3[c0]  (cytosol)
   Genes: MMP0170

6. (S)-lactaldehyde:NAD+ oxidoreductase, EC 1.2.1.21, 1.2.1.22
   H2O + NAD + L-Lactaldehyde <-> 2 H+ + NADH + L-Lactate  (cytosol)
   Genes: MMP1487

7. 2-phospho-L-lactate synthase
   GTP + L-Lactate <-> H+ + GDP + 2-phospho-L-lactate  (cytosol)

8. LPPG synthetase
   H+ + GTP + 2-phospho-L-lactate <-> PPi + lactyl-(2)-diphospho-(5')-guanosine  (cytosol)
   Genes: MMP0117

9. Hydroxypyruvaldehyde phosphate reductase
   NADH + Hydroxypyruvaldehyde phosphate <-> NAD + Glyceraldehyde3-phosphate  (cytosol)

Genes: MMP0876, MMP0056, MMP1487, MMP0117, MMP0404, MMP0937, MMP0170